Organism: Rattus norvegicus
Category: Metabolic

Reactions:
1. NADH + Dihydroxyacetone phosphate + Hydrogen Ion => NAD + Glycerol 3-phosphate; catalysed by Glycerol-3-phosphate dehydrogenase [NAD(+)], cytoplasmic (Gpd1l)
2. Eicosanoyl-CoA + Glycerol 3-phosphate => Coenzyme A + LPA(20:0/0:0); catalysed by Glycerol-3-phosphate acyltransferase 2, mitochondrial (Gpat2)
3. Transport: LPA(20:0/0:0) [Mitochondrial Outer Membrane] => LPA(20:0/0:0) [Endoplasmic Reticulum Membrane]
4. LPA(20:0/0:0) + Palmityl-CoA => Coenzyme A + PA(20:0/16:0); catalysed by 1-acylglycerol-3-phosphate O-acyltransferase 1
5. Water + PA(20:0/16:0) => DG(20:0/16:0/0:0) + Phosphate; catalysed by Lipin 2
6. DG(20:0/16:0/0:0) + Nonadecanoyl-CoA => Coenzyme A + TG(20:0/16:0/19:0); catalysed by Diacylglycerol O-acyltransferase (Dgat1)

Linked pathways:
Glycolysis via Dihydroxyacetone phosphate

Proteins:
Glycerol-3-phosphate dehydrogenase [NAD(+)] (Gpd1l, D3ZAP9); Glycerol-3-phosphate acyltransferase 2, mitochondrial (Gpat2, D3ZI76); 1-acylglycerol-3-phosphate O-acyltransferase 1; Lipin 2; Diacylglycerol O-acyltransferase 1 (Dgat1, Q9ERM3)

Metabolites:
Coenzyme A; DG(20:0/16:0/0:0); Dihydroxyacetone phosphate; Eicosanoyl-CoA; Glycerol 3-phosphate; Hydrogen Ion; LPA(20:0/0:0); NAD; NADH; Nonadecanoyl-CoA; PA(20:0/16:0); Palmityl-CoA; Phosphate; TG(20:0/16:0/19:0); Water

Description:
A triglyceride (TG, triacylglycerol, TAG, or triacylglyceride) is an ester derived from glycerol and three fatty acids. Triglycerides are the main constituents of body fat in humans and other animals, as well as vegetable fat. They are also present in the blood to enable the bidirectional transference of adipose fat and blood glucose from the liver, and are a major component of human skin oils (Wikipedia). De novo biosynthesis of triglycerides is also known as the phosphatidic acid pathway, and it is mainly associated with the liver and adipose tissue. All membrane-localized enzymes are coloured dark green in the image. First, dihydroxyacetone phosphate (or glycerone phosphate) from glycolysis is used by the cytosolic enzyme glycerol-3-phosphate dehydrogenase [NAD(+)] to synthesize sn-glycerol 3-phosphate. Second, the mitochondrial outer membrane enzyme glycerol-3-phosphate acyltransferase esterifies an acyl-group to the sn-1 position of sn-glycerol 3-phosphate to form 1-acyl-sn-glycerol 3-phosphate (lysophosphatidic acid or LPA). The next three steps are localized to the endoplasmic reticulum membrane. The enzyme 1-acyl-sn-glycerol-3-phosphate acyltransferase converts LPA into phosphatidic acid (1,2-diacyl-sn-glycerol 3-phosphate) by esterifying an acyl-group to the sn-2 position of the glycerol backbone. Next, magnesium-dependent phosphatidate phosphatase catalyzes the conversion of phosphatidic acid into diacylglycerol. Last, the enzyme diacylglycerol O-acyltransferase synthesizes triacylglycerol from diacylglycerol and a fatty acyl-CoA.

Pathway: De Novo Triacylglycerol Biosynthesis TG(20:0/16:0/19:0) (SMP0104572, PW105613)